One subsystem of Roseburia inulinivorans DSM 16841 (cgj-tang/MAMBO_MCMC_run), a genome-scale metabolic model of Roseburia inulinivorans DSM 16841: 65 reactions and 35 genes.
The model file names no subsystems; reactions are grouped by the subsystem or pathway that their identifiers have in BiGG, VMH, KEGG or MetaCyc, so a group may be only a fragment of its pathway.

reaction | equation | compartment | EC | gene rule | PMID
acetaldehyde reversible transport | acetaldehyde [extracellular] <=> acetaldehyde [cytosol] | several | - | - | -
acetate transporter | acetate [extracellular] <=> acetate [cytosol] | several | - | - | -
L-alanyl-L-aspartate transport via ABC system | L-alanyl-L-aspartate [extracellular] + ATP [cytosol] + H2O [cytosol] => ADP [cytosol] + L-alanyl-L-aspartate [cytosol] + H+ [cytosol] + phosphate [cytosol] | several | - | (0000000.0.peg.3580 and 0000000.0.peg.3581) or (0000000.0.peg.3662 and 0000000.0.peg.3667) or (0000000.0.peg.3915 and 0000000.0.peg.3916) or (0000000.0.peg.618 and 0000000.0.peg.621 and 0000000.0.peg.622 and 0000000.0.peg.623) | -
L-alanyl-L-glutamine transport via ABC system | L-alanyl-L-glutamine [extracellular] + ATP [cytosol] + H2O [cytosol] => ADP [cytosol] + L-alanyl-L-glutamine [cytosol] + H+ [cytosol] + phosphate [cytosol] | several | - | (0000000.0.peg.3580 and 0000000.0.peg.3581) or (0000000.0.peg.3662 and 0000000.0.peg.3667) or (0000000.0.peg.3915 and 0000000.0.peg.3916) or (0000000.0.peg.618 and 0000000.0.peg.621 and 0000000.0.peg.622 and 0000000.0.peg.623) | -
L-alanyl-L-glutamate transport via ABC system | L-alanyl-L-glutamate [extracellular] + ATP [cytosol] + H2O [cytosol] => ADP [cytosol] + L-alanyl-L-glutamate [cytosol] + H+ [cytosol] + phosphate [cytosol] | several | - | (0000000.0.peg.3580 and 0000000.0.peg.3581) or (0000000.0.peg.3662 and 0000000.0.peg.3667) or (0000000.0.peg.3915 and 0000000.0.peg.3916) or (0000000.0.peg.618 and 0000000.0.peg.621 and 0000000.0.peg.622 and 0000000.0.peg.623) | -
L-alanylglycine transport via ABC system | L-alanylglycine [extracellular] + ATP [cytosol] + H2O [cytosol] => ADP [cytosol] + L-alanylglycine [cytosol] + H+ [cytosol] + phosphate [cytosol] | several | - | (0000000.0.peg.3580 and 0000000.0.peg.3581) or (0000000.0.peg.3662 and 0000000.0.peg.3667) or (0000000.0.peg.3915 and 0000000.0.peg.3916) or (0000000.0.peg.618 and 0000000.0.peg.621 and 0000000.0.peg.622 and 0000000.0.peg.623) | -
L-alanyl-L-histidine transport via ABC system | L-alanyl-L-histidine [extracellular] + ATP [cytosol] + H2O [cytosol] => ADP [cytosol] + L-alanyl-L-histidine [cytosol] + H+ [cytosol] + phosphate [cytosol] | several | - | (0000000.0.peg.3580 and 0000000.0.peg.3581) or (0000000.0.peg.3662 and 0000000.0.peg.3667) or (0000000.0.peg.3915 and 0000000.0.peg.3916) or (0000000.0.peg.618 and 0000000.0.peg.621 and 0000000.0.peg.622 and 0000000.0.peg.623) | -
L-alanyl-L-leucine transport via ABC system | L-alanyl-L-leucine [extracellular] + ATP [cytosol] + H2O [cytosol] => ADP [cytosol] + L-alanyl-L-leucine [cytosol] + H+ [cytosol] + phosphate [cytosol] | several | - | (0000000.0.peg.3580 and 0000000.0.peg.3581) or (0000000.0.peg.3662 and 0000000.0.peg.3667) or (0000000.0.peg.3915 and 0000000.0.peg.3916) or (0000000.0.peg.618 and 0000000.0.peg.621 and 0000000.0.peg.622 and 0000000.0.peg.623) | -
L-alanyl-L-threonine transport via ABC system | L-alanyl-L-threonine [extracellular] + ATP [cytosol] + H2O [cytosol] => ADP [cytosol] + L-alanyl-L-threonine [cytosol] + H+ [cytosol] + phosphate [cytosol] | several | - | (0000000.0.peg.3580 and 0000000.0.peg.3581) or (0000000.0.peg.3662 and 0000000.0.peg.3667) or (0000000.0.peg.3915 and 0000000.0.peg.3916) or (0000000.0.peg.618 and 0000000.0.peg.621 and 0000000.0.peg.622 and 0000000.0.peg.623) | -
L-alanine reversible transport via proton symport | L-alanine [extracellular] + H+ [extracellular] <=> L-alanine [cytosol] + H+ [cytosol] | several | - | - | -
Biotin transport via ABC system | ATP [cytosol] + Biotin [extracellular] + H2O [cytosol] => ADP [cytosol] + Biotin [cytosol] + H+ [cytosol] + phosphate [cytosol] | several | - | 0000000.0.peg.229 | -
Butyrate transport via proton symport, reversible | butyrate [extracellular] + H+ [extracellular] <=> butyrate [cytosol] + H+ [cytosol] | several | - | - | -
Cob(1)alamin transport via ABC system | ATP [cytosol] + Cob(I)alamin [extracellular] + H2O [cytosol] => ADP [cytosol] + Cob(I)alamin [cytosol] + H+ [cytosol] + phosphate [cytosol] | several | 3.6.3.33 | 0000000.0.peg.1668 and 0000000.0.peg.1670 and 0000000.0.peg.1671 | -
L-cysteinylglycine transport via ABC system | ATP [cytosol] + L-cysteinylglycine [extracellular] + H2O [cytosol] => ADP [cytosol] + L-cysteinylglycine [cytosol] + H+ [cytosol] + phosphate [cytosol] | several | - | (0000000.0.peg.3580 and 0000000.0.peg.3581) or (0000000.0.peg.3662 and 0000000.0.peg.3667) or (0000000.0.peg.3915 and 0000000.0.peg.3916) or (0000000.0.peg.618 and 0000000.0.peg.621 and 0000000.0.peg.622 and 0000000.0.peg.623) | -
CO2 transporter via diffusion | CO2 [extracellular] <=> CO2 [cytosol] | several | - | - | -
cytosine transport inout via proton symporter | cytosine [extracellular] + H+ [extracellular] <=> cytosine [cytosol] + H+ [cytosol] | several | - | 0000000.0.peg.511 | -
M-diaminopimelic acid ABC transport | meso-2,6-Diaminoheptanedioate [extracellular] + ATP [cytosol] + H2O [cytosol] => meso-2,6-Diaminoheptanedioate [cytosol] + ADP [cytosol] + H+ [cytosol] + phosphate [cytosol] | several | - | - | -
dpcoa[c] transporter | Dephospho-CoA [extracellular] + 2 H+ [extracellular] <=> Dephospho-CoA [cytosol] + 2 H+ [cytosol] | several | - | - | -
Deoxyribose transport via ABC system | ATP [cytosol] + 2-deoxy-D-ribose [extracellular] + H2O [cytosol] => ADP [cytosol] + 2-deoxy-D-ribose [cytosol] + H+ [cytosol] + phosphate [cytosol] | several | - | 0000000.0.peg.1520 or 0000000.0.peg.1761 | -
D-lactate transport via proton symport | H+ [extracellular] + (R)-lactate [extracellular] <=> H+ [cytosol] + (R)-lactate [cytosol] | several | - | - | -
ethanol reversible transport | ethanol [extracellular] <=> ethanol [cytosol] | several | 2.8.2.4 | - | -
formate transport via diffusion | Formate [extracellular] <=> Formate [cytosol] | several | - | - | -
L-fucose transport via proton symport (2 per proton) | 2 L-fucose [extracellular] + H+ [extracellular] <=> 2 L-fucose [cytosol] + H+ [cytosol] | several | - | - | -
Glycyl-L-asparagine transport via ABC system | ATP [cytosol] + Glycyl-L-asparagine [extracellular] + H2O [cytosol] => ADP [cytosol] + Glycyl-L-asparagine [cytosol] + H+ [cytosol] + phosphate [cytosol] | several | - | (0000000.0.peg.3580 and 0000000.0.peg.3581) or (0000000.0.peg.3662 and 0000000.0.peg.3667) or (0000000.0.peg.3915 and 0000000.0.peg.3916) or (0000000.0.peg.618 and 0000000.0.peg.621 and 0000000.0.peg.622 and 0000000.0.peg.623) | -
Glycyl-L-aspartate transport via ABC system | ATP [cytosol] + Glycyl-L-aspartate [extracellular] + H2O [cytosol] => ADP [cytosol] + Glycyl-L-aspartate [cytosol] + H+ [cytosol] + phosphate [cytosol] | several | - | (0000000.0.peg.3580 and 0000000.0.peg.3581) or (0000000.0.peg.3662 and 0000000.0.peg.3667) or (0000000.0.peg.3915 and 0000000.0.peg.3916) or (0000000.0.peg.618 and 0000000.0.peg.621 and 0000000.0.peg.622 and 0000000.0.peg.623) | -
Glycyl-L-glutamine transport via ABC system | ATP [cytosol] + Glycyl-L-glutamine [extracellular] + H2O [cytosol] => ADP [cytosol] + Glycyl-L-glutamine [cytosol] + H+ [cytosol] + phosphate [cytosol] | several | - | (0000000.0.peg.3580 and 0000000.0.peg.3581) or (0000000.0.peg.3662 and 0000000.0.peg.3667) or (0000000.0.peg.3915 and 0000000.0.peg.3916) or (0000000.0.peg.618 and 0000000.0.peg.621 and 0000000.0.peg.622 and 0000000.0.peg.623) | -
Glycyl-L-glutamate transport via ABC system | ATP [cytosol] + Glycyl-L-glutamate [extracellular] + H2O [cytosol] => ADP [cytosol] + Glycyl-L-glutamate [cytosol] + H+ [cytosol] + phosphate [cytosol] | several | - | (0000000.0.peg.3580 and 0000000.0.peg.3581) or (0000000.0.peg.3662 and 0000000.0.peg.3667) or (0000000.0.peg.3915 and 0000000.0.peg.3916) or (0000000.0.peg.618 and 0000000.0.peg.621 and 0000000.0.peg.622 and 0000000.0.peg.623) | -
transport of Glycylleucine by the apical PEPT1 amino acid transporters across the brush border cells of the enterocytes of the intestine and renal cells | Glycylleucine [extracellular] + H+ [extracellular] => Glycylleucine [cytosol] + H+ [cytosol] | several | - | (0000000.0.peg.3580 and 0000000.0.peg.3581) or (0000000.0.peg.3662 and 0000000.0.peg.3667) or (0000000.0.peg.3915 and 0000000.0.peg.3916) or (0000000.0.peg.618 and 0000000.0.peg.621 and 0000000.0.peg.622 and 0000000.0.peg.623) | -
hydrolysis of Glycylleucine in the small intestine for cellular uptake | Glycylleucine + H2O <=> Glycine + L-leucine | cytosol | 3.4.11.2 | 0000000.0.peg.1855 or 0000000.0.peg.1910 | -
hydrolysis of Prolylglycine in the small intestine for cellular uptake | Glycylproline + H2O <=> Glycine + L-proline | cytosol | 3.4.13.18 | 0000000.0.peg.1855 or 0000000.0.peg.1910 | -
glycine reversible transport via proton symport | Glycine [extracellular] + H+ [extracellular] <=> Glycine [cytosol] + H+ [cytosol] | several | - | - | -
L-proline reversible transport via proton symport | H+ [extracellular] + L-proline [extracellular] <=> H+ [cytosol] + L-proline [cytosol] | several | - | - | -
Glycyl-L-methionine transport via ABC system | ATP [cytosol] + Glycyl-L-methionine [extracellular] + H2O [cytosol] => ADP [cytosol] + Glycyl-L-methionine [cytosol] + H+ [cytosol] + phosphate [cytosol] | several | - | (0000000.0.peg.3580 and 0000000.0.peg.3581) or (0000000.0.peg.3662 and 0000000.0.peg.3667) or (0000000.0.peg.3915 and 0000000.0.peg.3916) or (0000000.0.peg.618 and 0000000.0.peg.621 and 0000000.0.peg.622 and 0000000.0.peg.623) | -
Glycyl-L-phenylalanine transport via ABC system | ATP [cytosol] + Glycylphenylalanine [extracellular] + H2O [cytosol] => ADP [cytosol] + Glycylphenylalanine [cytosol] + H+ [cytosol] + phosphate [cytosol] | several | - | (0000000.0.peg.3580 and 0000000.0.peg.3581) or (0000000.0.peg.3662 and 0000000.0.peg.3667) or (0000000.0.peg.3915 and 0000000.0.peg.3916) or (0000000.0.peg.618 and 0000000.0.peg.621 and 0000000.0.peg.622 and 0000000.0.peg.623) | -
Glycyl-L-proline transport via ABC system | ATP [cytosol] + Glycylproline [extracellular] + H2O [cytosol] => ADP [cytosol] + Glycylproline [cytosol] + H+ [cytosol] + phosphate [cytosol] | several | - | (0000000.0.peg.3580 and 0000000.0.peg.3581) or (0000000.0.peg.3662 and 0000000.0.peg.3667) or (0000000.0.peg.3915 and 0000000.0.peg.3916) or (0000000.0.peg.618 and 0000000.0.peg.621 and 0000000.0.peg.622 and 0000000.0.peg.623) | -
H2O transport via diffusion | H2O [extracellular] <=> H2O [cytosol] | several | - | - | -
fatty acid transport via diffusion | Hexadecanoate (n-C16:0) [extracellular] <=> Hexadecanoate (n-C16:0) [cytosol] | several | - | - | -
Mercury (Hg+2) ABC transporter | ATP [cytosol] + H2O [cytosol] + Hg2+ [cytosol] => ADP [cytosol] + H+ [cytosol] + Hg2+ [extracellular] + phosphate [cytosol] | several | - | 0000000.0.peg.1593 or 0000000.0.peg.2200 or 0000000.0.peg.397 | -
Hypoxanthine transport | Hypoxanthine [extracellular] <=> Hypoxanthine [cytosol] | several | - | 0000000.0.peg.51 | -
Inulin import through ABC transport system | ATP [cytosol] + H2O [cytosol] + Chicory inulin, 30 monosaccharide units (29 fru, 1 glc) on average [extracellular] => ADP [cytosol] + H+ [cytosol] + Chicory inulin, 30 monosaccharide units (29 fru, 1 glc) on average [cytosol] + phosphate [cytosol] | several | - | - | -
L-lysine reversible transport via proton symport | H+ [extracellular] + L-lysinium(1+) [extracellular] <=> H+ [cytosol] + L-lysinium(1+) [cytosol] | several | - | - | -
L-lactate reversible transport via proton symport | H+ [extracellular] + (S)-lactate [extracellular] <=> H+ [cytosol] + (S)-lactate [cytosol] | several | - | - | -
Melibiose transport in via symport, reversible | H+ [extracellular] + Melibiose [extracellular] <=> H+ [cytosol] + Melibiose [cytosol] | several | - | 0000000.0.peg.1104 | -
L-methionyl-L-alanine transport via ABC system | ATP [cytosol] + H2O [cytosol] + L-methionyl-L-alanine [extracellular] => ADP [cytosol] + H+ [cytosol] + L-methionyl-L-alanine [cytosol] + phosphate [cytosol] | several | - | (0000000.0.peg.3580 and 0000000.0.peg.3581) or (0000000.0.peg.3662 and 0000000.0.peg.3667) or (0000000.0.peg.3915 and 0000000.0.peg.3916) or (0000000.0.peg.618 and 0000000.0.peg.621 and 0000000.0.peg.622 and 0000000.0.peg.623) | -
Nicotinic acid transport by proton symport reversible | H+ [cytosol] + Nicotinate [cytosol] <=> H+ [extracellular] + Nicotinate [extracellular] | several | - | - | -
sodium proton antiporter (H:NA is 1:1) | H+ [extracellular] + Sodium [cytosol] <=> H+ [cytosol] + Sodium [extracellular] | several | - | 0000000.0.peg.818 or 0000000.0.peg.818 | -
NH4tb | Ammonium [extracellular] <=> Ammonium [cytosol] | several | 3.2.1.18 | 0000000.0.peg.3097 | -
o2 transport (diffusion) | O2 [extracellular] <=> O2 [cytosol] | several | 3.1.3.5 | - | -
fatty acid transport via diffusion | octadecanoate (n-C18:0) [extracellular] <=> octadecanoate (n-C18:0) [cytosol] | several | - | - | -
Lead (Pb+2) ABC transporter | ATP [cytosol] + H2O [cytosol] + Lead [cytosol] => ADP [cytosol] + H+ [cytosol] + Lead [extracellular] + phosphate [cytosol] | several | - | 0000000.0.peg.1593 or 0000000.0.peg.2200 or 0000000.0.peg.397 | -
Pantothenate transport via ECF transporter | ATP [cytosol] + H2O [cytosol] + (R)-Pantothenate [extracellular] => ADP [cytosol] + H+ [cytosol] + phosphate [cytosol] + (R)-Pantothenate [cytosol] | several | - | - | -
Propionate transport via proton symport reversible | H+ [cytosol] + propionate [cytosol] <=> H+ [extracellular] + propionate [extracellular] | several | - | - | -
Pyridoxal transport | Pyridoxal [extracellular] <=> Pyridoxal [cytosol] | several | 3.4.2.1 | - | -
D-ribose transport out via ABC system | ATP [cytosol] + H2O [cytosol] + D-ribose [cytosol] => ADP [cytosol] + H+ [cytosol] + phosphate [cytosol] + D-ribose [extracellular] | several | - | 0000000.0.peg.1520 or 0000000.0.peg.1761 | -
riboflavin transport in via proton symport reversible | H+ [extracellular] + Riboflavin [extracellular] <=> H+ [cytosol] + Riboflavin [cytosol] | several | - | 0000000.0.peg.746 | -
sucrose transport in via proton symport | H+ [extracellular] + Sucrose [extracellular] => H+ [cytosol] + Sucrose [cytosol] | several | - | - | -
Thiamine transport in via proton  antiport | H+ [cytosol] + Thiamin [extracellular] <=> H+ [extracellular] + Thiamin [cytosol] | several | - | 0000000.0.peg.511 | -
tetradecanoate (transport) | tetradecanoate (n-C14:0) [extracellular] <=> tetradecanoate (n-C14:0) [cytosol] | several | - | - | -
uracil transport in via proton symport reversible | H+ [extracellular] + uracil [extracellular] <=> H+ [cytosol] + uracil [cytosol] | several | - | 0000000.0.peg.511 or 0000000.0.peg.748 | -
Urea transport via facilitate diffusion | Urea [extracellular] <=> Urea [cytosol] | several | 2.7.4.14 | - | -
D-xylose reversible transport | aldehydo-D-xylose [extracellular] <=> aldehydo-D-xylose [cytosol] | several | 1.1.1.204 | 0000000.0.peg.3215 | -
Major Facilitator(MFS) TCDB:2.A.18.6.3 | L-glutamate(1-) [extracellular] + Sodium [extracellular] => L-glutamate(1-) [cytosol] + Sodium [cytosol] | several | - | 0000000.0.peg.414 | -
Major Facilitator(MFS) TCDB:2.A.1.14.6 | Chloride [extracellular] <=> Chloride [cytosol] | several | - | - | -
potassium transport via uniport reversible (facilitated diffusion) | potassium [extracellular] <=> potassium [cytosol] | several | - | 0000000.0.peg.1557 | -
potassium proton antiporter irreversible | H+ [extracellular] + potassium [cytosol] => H+ [cytosol] + potassium [extracellular] | several | - | (0000000.0.peg.1830 and 0000000.0.peg.1831) or (0000000.0.peg.3176 and 0000000.0.peg.3177) | -

Subsystem: Transport, extracellular